Cardiolipin Biosynthesis CL(18:4(6Z,9Z,12Z,15Z)/22:5(4Z,7Z,10Z,13Z,16Z)/18:0/18:1(9Z)) (SMP0220486)

Organism: Homo sapiens
Category: Metabolite Pathway / Metabolic

Summary
Cardiolipin (CL) is an important component of the inner mitochondrial membrane where it constitutes about 20% of the total lipid composition. It is essential for the optimal function of numerous enzymes that are involved in mitochondrial energy metabolism (Wikipedia). Cardiolipin biosynthesis occurs mainly in the mitochondria, but there also exists an alternative synthesis route for CDP-diacylglycerol that takes place in the endoplasmic reticulum. This second route may supplement this pathway. All membrane-localized enzymes are coloured dark green in the image. First, dihydroxyacetone phosphate (or glycerone phosphate) from glycolysis is used by the cytosolic enzyme glycerol-3-phosphate dehydrogenase [NAD(+)] to synthesize sn-glycerol 3-phosphate. Second, the mitochondrial outer membrane enzyme glycerol-3-phosphate acyltransferase esterifies an acyl-group to the sn-1 position of sn-glycerol 3-phosphate to form 1-acyl-sn-glycerol 3-phosphate (lysophosphatidic acid or LPA). Third, the enzyme 1-acyl-sn-glycerol-3-phosphate acyltransferase converts LPA into phosphatidic acid (PA or 1,2-diacyl-sn-glycerol 3-phosphate) by esterifying an acyl-group to the sn-2 position of the glycerol backbone. PA is then transferred to the inner mitochondrial membrane to continue cardiolipin synthesis. Fourth, magnesium-dependent phosphatidate cytidylyltransferase catalyzes the conversion of PA into CDP-diacylglycerol. Fifth, CDP-diacylglycerol--glycerol-3-phosphate 3-phosphatidyltransferase synthesizes phosphatidylglycerophosphate (PGP). Sixth, phosphatidylglycerophosphatase and protein-tyrosine phosphatase dephosphorylates PGP to form phosphatidylglycerol (PG). Last, cardiolipin synthase catalyzes the synthesis of cardiolipin by transferring a phosphatidyl group from a second CDP-diacylglycerol to PG. It requires a divalent metal cation cofactor.

Reactions among these elements
1. Dihydroxyacetone phosphate + NADH => Glycerol 3-phosphate + NAD; catalyst: Glycerol-3-phosphate dehydrogenase [NAD(+)], cytoplasmic (GPD1)
2. Stearidonoyl-CoA + Glycerol 3-phosphate => Coenzyme A + LysoPA(18:4(6Z,9Z,12Z,15Z)/0:0); catalyst: Glycerol-3-phosphate acyltransferase (GPAM)
3. LysoPA(18:4(6Z,9Z,12Z,15Z)/0:0) + Osbondoyl-CoA => Coenzyme A + PA(18:4(6Z,9Z,12Z,15Z)/22:5(4Z,7Z,10Z,13Z,16Z)); catalyst: 1-Acyl-sn-glycerol-3-phosphate acyltransferase epsilon

Proteins
Glycerol-3-phosphate dehydrogenase [NAD(+)], cytoplasmic (GPD1, P21695); 1-Acyl-sn-glycerol-3-phosphate acyltransferase epsilon (AGPAT5, Q9NUQ2); Phosphatidate cytidylyltransferase 2 (CDS2, O95674); CDP-diacylglycerol--glycerol-3-phosphate 3-phosphatidyltransferase, mitochondrial (PGS1, Q32NB8); Phosphatidylglycerophosphatase and protein-tyrosine phosphatase 1 (PTPMT1, Q8WUK0); Cardiolipin synthase (CRLS1, Q9UJA2); Glycerol-3-phosphate acyltransferase

Genes in the diagram
GPAM

Metabolites
CDP-DG(18:0/18:1(9Z)); Coenzyme A; Cytidine monophosphate; Cytidine triphosphate; Dihydroxyacetone phosphate; Glycerol 3-phosphate; Hydrogen Ion; LysoPA(18:4(6Z,9Z,12Z,15Z)/0:0); NAD; NADH; Osbondoyl-CoA; PA(18:4(6Z,9Z,12Z,15Z)/22:5(4Z,7Z,10Z,13Z,16Z)); PG(16:0/16:0); Phosphate; Pyrophosphate; Stearidonoyl-CoA; Water

References
PMID 16678169, PMID 21173190, PMID 22409430, PMID 18238778, PMID 16460752, PMID 24549054, PMID 7772607, PMID 14702039, PMID 17974005